acetateanerobicNO3 (SBRG/MetPath): Folate Metabolism
Organism: Escherichia coli str. K-12 substr. MG1655
9 reactions and 10 genes.

1. Glycolaldehyde dehydrogenase, EC 1.2.1.21
   Glycolaldehyde + H2O + NAD+ → Glycolate + 2 H+ + NADH  (cytosol)
   Genes: aldA

2. Aminomethyltransferase, EC 2.1.2.10
   5-Formyltetrahydrofolate + H+ → H2O + 5,10-Methenyltetrahydrofolate  (cytosol)
   Genes: fau

3. Methenyltetrahydrofolate cyclohydrolase, EC 1.5.1.15, 3.5.4.9
   H2O + 5,10-Methenyltetrahydrofolate ⇌ 10-Formyltetrahydrofolate + H+  (cytosol)
   Genes: folD

4. Formyltetrahydrofolate deformylase, EC 3.5.1.10
   10-Formyltetrahydrofolate + H2O → Formate + H+ + 5,6,7,8-Tetrahydrofolate  (cytosol)
   Genes: purU

5. Formate-tetrahydrofolate ligase, EC 6.3.4.3
   ATP + Formate + 5,6,7,8-Tetrahydrofolate → 10-Formyltetrahydrofolate + ADP + Phosphate  (cytosol)

6. Glycine Cleavage System, EC 1.4.4.2, 1.8.1.4, 2.1.2.10
   Glycine + NAD+ + 5,6,7,8-Tetrahydrofolate → CO2 + 5,10-Methylenetetrahydrofolate + NADH + Ammonium  (cytosol)
   Genes: gcvH and gcvP and gcvT and lpd

7. Methylenetetrahydrofolate dehydrogenase (NADP), EC 1.5.1.5
   5,10-Methylenetetrahydrofolate + NADP+ ⇌ 5,10-Methenyltetrahydrofolate + NADPH  (cytosol)
   Genes: folD

8. Tetrahydrofolate aminomethyltransferase, EC 2.1.2.10
   H2O + 5,10-Methenyltetrahydrofolate → 5-Formyltetrahydrofolate + H+  (cytosol)
   Genes: glyA

9. 5,10-methylenetetrahydrofolate reductase (NADH), EC 1.5.1.20
   2 H+ + 5,10-Methylenetetrahydrofolate + NADH → 5-Methyltetrahydrofolate + NAD+  (cytosol)
   Genes: metF

Genes: fau, purU, aldA, gcvH, gcvP, gcvT, lpd, folD, metF, glyA